AGORA2 Bdellovibrio bacteriovorus W: Cholesterol metabolism
Organism: Bdellovibrio bacteriovorus W
8 reactions and 3 genes.

1. Dimethylallyltranstransferase, EC 2.5.1.1
   Dimethylallyl diphosphate + Isopentenyl diphosphate => Geranyl diphosphate + Diphosphate  (cytosol)
   Genes: unknown gene and BDW_RS00725 and BDW_RS01930 and unknown gene

2. Geranyltranstransferase, EC 2.5.1.10
   Geranyl diphosphate + Isopentenyl diphosphate => Farnesyl diphosphate + Diphosphate  (cytosol)
   Genes: unknown gene and BDW_RS00725 and BDW_RS01930 and unknown gene

3. Farnesyltranstransferase, EC 2.5.1.29
   Farnesyl diphosphate + Isopentenyl diphosphate => 2-trans,6-trans,10-trans-geranylgeranyl diphosphate(3-) + Diphosphate  (cytosol)
   Genes: BDW_RS01930

4. Farnesyltranstransferase (Trans, Trans, Cis-Geranylgeranyl Diphosphate-Generating), EC 2.5.1.-
   Farnesyl diphosphate + Isopentenyl diphosphate => Diphosphate + trans,trans,cis-Geranylgeranyl diphosphate  (cytosol)
   Genes: BDW_RS13585

5. (S)-2,3-epoxysqualene synthase, EC 5.4.99.7
   lanosterol => (S)-2,3-epoxysqualene  (cytosol)

6. Squalene epoxidase, endoplasmic reticular (nad[c]), reversed, EC 1.14.13.132
   (S)-2,3-epoxysqualene + H2O + NAD+ => H+ + NADH + O2 + squalene  (cytosol)

7. Farnesyl diphosphate synthase, EC 2.5.1.21
   NADP+ + 2 Diphosphate + squalene => 2 Farnesyl diphosphate + H+ + NADPH  (cytosol)

8. (R)-Mevalonate:NADP+ Oxidoreductase (Coa Acylating), EC 1.1.1.34
   CoA + (R)-mevalonate + 2 NADP+ <=> 2 H+ + Hydroxymethylglutaryl-CoA + 2 NADPH  (cytosol)